Glycerol and Glycerol-3-phosphate Uptake and Utilization in Staphylococcus aureus subsp. aureus str. Newman
Subsystem of Staphylococcus aureus subsp. aureus str. Newman SEED model (ModelSEED/ProjectNotebooks), a genome-scale metabolic model of Staphylococcus aureus subsp. aureus str. Newman. It holds 6 reactions and 6 genes.

reaction | equation | compartment | EC | gene rule | PMID
ATP:glycerol 3-phosphotransferase | ATP + Glycerol <-> ADP + Glycerol-3-phosphate | cytosol | 2.7.1.30 | peg.1174 | -
sn-Glycero-3-phosphoethanolamine glycerophosphohydrolase | H2O + Glycerophosphoethanolamine <-> Glycerol-3-phosphate + Aminoethanol | cytosol | 3.1.4.2 | (peg.164) or (peg.954) or (peg.810) | -
sn-Glycerol-3-phosphate:NAD+ 2-oxidoreductase | NAD + Glycerol-3-phosphate <-> NADH + H+ + Glycerone-phosphate | cytosol | 1.1.1.8 | peg.1340 | -
sn-Glycerol-3-phosphate:(acceptor) 2-oxidoreductase | FAD + Glycerol-3-phosphate <-> Glycerone-phosphate + FADH2 | cytosol | 1.1.99.5 | peg.1175 | -
sn-Glycerol-3-phosphate:NADP+ 2-oxidoreductase | NADP + Glycerol-3-phosphate <-> NADPH + H+ + Glycerone-phosphate | cytosol | 1.1.1.94 | peg.1340 | -
sn-Glycero-3-phosphocholine glycerophosphohydrolase | H2O + Glycerophosphocholine <-> Glycerol-3-phosphate + Choline | cytosol | 3.1.4.2 | (peg.164) or (peg.954) or (peg.810) | -